# Metabolic pathways - Polynucleobacter duraquae (part 4 of 6)
KEGG pathway pdq01100
Organism: Polynucleobacter duraquae (Prokaryotes > Bacteria > Betaproteobacteria > Polynucleobacter)
The steps and any description are KEGG's general ones. This genome's genes are matched to them by orthology.

Pyridoxal phosphate biosynthesis, erythrose-4P => pyridoxal-P (module M00124, partly present):
7. Pyridoxine phosphate <=> Pyridoxal phosphate. Pyridoxine phosphate + Oxygen <=> Hydrogen peroxide + Pyridoxal phosphate (R00278, EC 1.4.3.5). Catalysed by pyridoxamine 5'-phosphate oxidase: CL55_00005710.

Methylcitrate cycle (module M00982, partly present):
1. Oxaloacetate + Propanoyl-CoA <=> 2-Methylcitrate. Reaction R00931. No gene is listed for this step.
2. 2-Methylcitrate <=> 2-Methyl-trans-aconitate. Reaction R11263. No gene is listed for this step.
3. 2-Methyl-trans-aconitate <=> (Z)-But-2-ene-1,2,3-tricarboxylate. Reaction R11264. No gene is listed for this step.
4. (Z)-But-2-ene-1,2,3-tricarboxylate <=> (2S,3R)-3-Hydroxybutane-1,2,3-tricarboxylate. (2S,3R)-3-Hydroxybutane-1,2,3-tricarboxylate <=> (Z)-But-2-ene-1,2,3-tricarboxylate + H2O (R04425, EC 4.2.1.99). Catalysed by aconitate hydratase 2 / 2-methylisocitrate dehydratase: CL55_00010470.
5. (2S,3R)-3-Hydroxybutane-1,2,3-tricarboxylate <=> Succinate. (2S,3R)-3-Hydroxybutane-1,2,3-tricarboxylate <=> Pyruvate + Succinate (R00409, EC 4.1.3.30). Catalysed by isocitrate/methylisocitrate lyase: CL55_00014700.
6. Succinate <=> Fumarate. Reaction R02164 (CL55_00011220, CL55_00011210, CL55_00011240, CL55_00011230, CL55_00014460, CL55_00014510, CL55_00014500, CL55_00014490), as in step 8 of module M00009.
7. Fumarate <=> (S)-Malate. Reaction R01082 (CL55_00007010, CL55_00014480), as in step 9 of module M00009.
8. (S)-Malate <=> Oxaloacetate. Reaction R00342 (CL55_00011260), as in step 10 of module M00009.

Leucine degradation, leucine => acetoacetate + acetyl-CoA (module M00036, partly present):
1. L-Leucine <=> 4-Methyl-2-oxopentanoate. L-Leucine + 2-Oxoglutarate <=> 4-Methyl-2-oxopentanoate + L-Glutamate (R01090, EC 2.6.1.42). Catalysed by branched-chain amino acid aminotransferase: CL55_00018000.
2. 4-Methyl-2-oxopentanoate + Enzyme N6-(lipoyl)lysine => [Dihydrolipoyllysine-residue (2-methylpropanoyl)transferase] S-(3-methylbutanoyl)dihydrolipoyllysine. Reaction R07601 then R07602. No gene is listed for this step.
3. [Dihydrolipoyllysine-residue (2-methylpropanoyl)transferase] S-(3-methylbutanoyl)dihydrolipoyllysine <=> 3-Methylbutanoyl-CoA + Enzyme N6-(dihydrolipoyl)lysine. Reaction R04097. No gene is listed for this step.
4. Enzyme N6-(dihydrolipoyl)lysine <=> Enzyme N6-(lipoyl)lysine. Reaction R07618 (CL55_00009590, CL55_00011460), as in step 6 of module M00009.
5. From the product of step 3: 3-Methylbutanoyl-CoA <=> 3-Methylcrotonyl-CoA. 3-Methylbutanoyl-CoA + FAD <=> 3-Methylcrotonyl-CoA + FADH2 (R04095, EC 1.3.8.7). Catalysed by acyl-CoA dehydrogenase: CL55_00012950.
6. 3-Methylcrotonyl-CoA <=> 3-Methylglutaconyl-CoA. Reaction R04138. No gene is listed for this step.
7. 3-Methylglutaconyl-CoA <=> (S)-3-Hydroxy-3-methylglutaryl-CoA. Reaction R02085. No gene is listed for this step.
8. (S)-3-Hydroxy-3-methylglutaryl-CoA <=> Acetoacetate. (S)-3-Hydroxy-3-methylglutaryl-CoA <=> Acetyl-CoA + Acetoacetate (R01360, EC 4.1.3.4). Catalysed by hydroxymethylglutaryl-CoA lyase: CL55_00016890.

Pantothenate biosynthesis, valine/L-aspartate => pantothenate (module M00119, partly present):
1. L-Valine <=> 3-Methyl-2-oxobutanoic acid. Reaction R01214 (CL55_00018000), as in step 5 of module M00019.
2. 3-Methyl-2-oxobutanoic acid <=> 2-Dehydropantoate. 5,10-Methylenetetrahydrofolate + 3-Methyl-2-oxobutanoic acid + H2O <=> Tetrahydrofolate + 2-Dehydropantoate (R01226, EC 2.1.2.11). Catalysed by 3-methyl-2-oxobutanoate hydroxymethyltransferase: CL55_00017520.
3. 2-Dehydropantoate <=> (R)-Pantoate. (R)-Pantoate + NADP+ <=> 2-Dehydropantoate + NADPH + H+ (R02472, EC 1.1.1.169). Catalysed by 2-dehydropantoate 2-reductase: CL55_00001950, CL55_00015430, CL55_00018310.
4. New starting compound: L-Aspartate <=> beta-Alanine. Reaction R00489. No gene is listed for this step.
5. (R)-Pantoate + beta-Alanine <=> Pantothenate. ATP + (R)-Pantoate + beta-Alanine <=> AMP + Diphosphate + Pantothenate (R02473, EC 6.3.2.1). Catalysed by pantoate--beta-alanine ligase: CL55_00005540.

Adenine ribonucleotide degradation, AMP => Urate (module M00958, partly present):
1. AMP <=> IMP. Reaction R00181. No gene is listed for this step.
2. IMP <=> Inosine. IMP + H2O <=> Inosine + Orthophosphate (R01126, EC 3.1.3.5). Catalysed by 5'-nucleotidase: CL55_00018860; 5'/3'-nucleotidase: CL55_00011980.
3. From the substrate of step 1: AMP <=> Adenosine. AMP + H2O <=> Adenosine + Orthophosphate (R00183, EC 3.1.3.5). Catalysed by 5'-nucleotidase: CL55_00018860; 5'/3'-nucleotidase: CL55_00011980.
4. Adenosine <=> Inosine. Adenosine + H2O <=> Inosine + Ammonia (R01560, EC 3.5.4.4). Catalysed by purine-nucleoside/S-methyl-5'-thioadenosine phosphorylase / adenosine deaminase: CL55_00010280.
5. Inosine <=> Hypoxanthine. Inosine + Orthophosphate <=> Hypoxanthine + alpha-D-Ribose 1-phosphate (R01863, EC 2.4.2.1). Catalysed by purine-nucleoside/S-methyl-5'-thioadenosine phosphorylase / adenosine deaminase: CL55_00010280; purine/pyrimidine-nucleoside phosphorylase: CL55_00017380.
6. Hypoxanthine <=> Xanthine. Reaction R01768 or R01769. No gene is listed for this step.
7. Xanthine <=> Urate. Reaction R02103 or R02107. No gene is listed for this step.

CDP-Tyv biosynthesis, Glc-1P => CDP-Par => CDP-Tyv (module M01029, partly present):
1. D-Glucose 1-phosphate <=> CDP-glucose. CTP + D-Glucose 1-phosphate <=> Diphosphate + CDP-glucose (R00956, EC 2.7.7.33). Catalysed by glucose-1-phosphate cytidylyltransferase: CL55_00008910.
2. CDP-glucose <=> CDP-4-dehydro-6-deoxy-D-glucose. CDP-glucose <=> CDP-4-dehydro-6-deoxy-D-glucose + H2O (R02426, EC 4.2.1.45). Catalysed by CDP-glucose 4,6-dehydratase: CL55_00008920.
3. CDP-4-dehydro-6-deoxy-D-glucose <=> CDP-4-dehydro-3,6-dideoxy-D-glucose. CDP-4-dehydro-3,6-dideoxy-D-glucose + NAD+ + H2O <=> CDP-4-dehydro-6-deoxy-D-glucose + NADH + H+ (R03391, EC 1.17.1.1). Catalysed by CDP-4-dehydro-6-deoxyglucose reductase, E3: CL55_00017190; CDP-4-dehydro-6-deoxyglucose reductase, E1: CL55_00008930. Alternatively: CDP-4-dehydro-3,6-dideoxy-D-glucose + NADP+ + H2O <=> CDP-4-dehydro-6-deoxy-D-glucose + NADPH + H+ (R03392, EC 1.17.1.1). Catalysed by CDP-4-dehydro-6-deoxyglucose reductase, E3: CL55_00017190; CDP-4-dehydro-6-deoxyglucose reductase, E1: CL55_00008930.
4. CDP-4-dehydro-3,6-dideoxy-D-glucose <=> CDP-3,6-dideoxy-D-glucose. Reaction R04265. No gene is listed for this step.
5. CDP-3,6-dideoxy-D-glucose <=> CDP-3,6-dideoxy-D-mannose. Reaction R04266. No gene is listed for this step.

C10-C20 isoprenoid biosynthesis, bacteria (module M00364, partly present):
1. Dimethylallyl diphosphate + Isopentenyl diphosphate <=> Geranyl diphosphate. Dimethylallyl diphosphate + Isopentenyl diphosphate <=> Diphosphate + Geranyl diphosphate (R01658, EC 2.5.1.1). Catalysed by farnesyl diphosphate synthase: CL55_00017000; geranylgeranyl diphosphate synthase, type II: CL55_00013630.
2. Geranyl diphosphate + Isopentenyl diphosphate <=> trans,trans-Farnesyl diphosphate. Geranyl diphosphate + Isopentenyl diphosphate <=> Diphosphate + trans,trans-Farnesyl diphosphate (R02003, EC 2.5.1.10). Catalysed by farnesyl diphosphate synthase: CL55_00017000; geranylgeranyl diphosphate synthase, type II: CL55_00013630.
3. trans,trans-Farnesyl diphosphate + Isopentenyl diphosphate <=> Geranylgeranyl diphosphate. trans,trans-Farnesyl diphosphate + Isopentenyl diphosphate <=> Diphosphate + Geranylgeranyl diphosphate (R02061, EC 2.5.1.29). Catalysed by geranylgeranyl diphosphate synthase, type II: CL55_00013630.

C1-unit interconversion, prokaryotes (module M00140, partly present):
1. Tetrahydrofolate <=> 5,10-Methylenetetrahydrofolate. Reaction R00945 (CL55_00002890), as in step 1 of module M00346.
2. 5,10-Methylenetetrahydrofolate <=> 5,10-Methenyltetrahydrofolate. 5,10-Methylenetetrahydrofolate + NADP+ <=> 5,10-Methenyltetrahydrofolate + NADPH (R01220, EC 1.5.1.5). Catalysed by methylenetetrahydrofolate dehydrogenase (NADP+) / methenyltetrahydrofolate cyclohydrolase: CL55_00011510.
3. 5,10-Methenyltetrahydrofolate <=> 10-Formyltetrahydrofolate. 5,10-Methenyltetrahydrofolate + H2O <=> 10-Formyltetrahydrofolate + H+ (R01655, EC 3.5.4.9). Catalysed by methylenetetrahydrofolate dehydrogenase (NADP+) / methenyltetrahydrofolate cyclohydrolase: CL55_00011510.
4. 10-Formyltetrahydrofolate <=> Tetrahydrofolate. Reaction R00943. No gene is listed for this step.

Isoleucine biosynthesis, pyruvate => 2-oxobutanoate (module M00535, partly present):
1. Pyruvate <=> (R)-2-Methylmalate. Reaction R07399. No gene is listed for this step.
2. (R)-2-Methylmalate <=> 2-Methylmaleate. (R)-2-Methylmalate <=> 2-Methylmaleate + H2O (R03896, EC 4.2.1.35). Catalysed by 3-isopropylmalate/(R)-2-methylmalate dehydratase large subunit: CL55_00011180, CL55_00016630; 3-isopropylmalate/(R)-2-methylmalate dehydratase small subunit: CL55_00011160, CL55_00016620.
3. 2-Methylmaleate <=> D-erythro-3-Methylmalate. 2-Methylmaleate + H2O <=> D-erythro-3-Methylmalate (R03898, EC 4.2.1.35). Catalysed by 3-isopropylmalate/(R)-2-methylmalate dehydratase large subunit: CL55_00011180, CL55_00016630; 3-isopropylmalate/(R)-2-methylmalate dehydratase small subunit: CL55_00011160, CL55_00016620.
4. D-erythro-3-Methylmalate <=> 2-Oxobutanoate. 2-Oxobutanoate + CO2 + NADH + H+ <=> D-erythro-3-Methylmalate + NAD+ (R00994, EC 1.1.1.85). Catalysed by 3-isopropylmalate dehydrogenase: CL55_00011150.

Und-P-alpha-L-Ara4N biosynthesis, UDP-Glc => UDP-L-Ara4FN => Und-P-alpha-L-Ara4N (module M00761, partly present):
1. UDP-glucose <=> UDP-glucuronate. UDP-glucose + H2O + 2 NAD+ <=> UDP-glucuronate + 2 NADH + 2 H+ (R00286, EC 1.1.1.22). Catalysed by UDPglucose 6-dehydrogenase: CL55_00015760.
2. UDP-glucuronate <=> UDP-L-Ara4O. Reaction R07658. No gene is listed for this step.
3. UDP-L-Ara4O <=> UDP-L-Ara4N. Reaction R07659. No gene is listed for this step.
4. UDP-L-Ara4N <=> UDP-L-Ara4FN. Reaction R07660. No gene is listed for this step.
5. UDP-L-Ara4FN <=> Undecaprenyl phosphate alpha-L-Ara4FN. UDP-L-Ara4FN + di-trans,poly-cis-Undecaprenyl phosphate <=> Undecaprenyl phosphate alpha-L-Ara4FN + UDP (R07661, EC 2.4.2.53). Catalysed by undecaprenyl-phosphate 4-deoxy-4-formamido-L-arabinose transferase: CL55_00014920.
6. Undecaprenyl phosphate alpha-L-Ara4FN <=> Undecaprenyl phosphate alpha-L-Ara4N. Undecaprenyl phosphate alpha-L-Ara4FN + H2O <=> Undecaprenyl phosphate alpha-L-Ara4N + Formate (R07662, EC 3.5.1.-). Catalysed by undecaprenyl phosphate-alpha-L-ara4FN deformylase: CL55_00014950.

Ketone body biosynthesis, acetyl-CoA => acetoacetate/3-hydroxybutyrate/acetone (module M00088, partly present):
1. Acetyl-CoA <=> Acetoacetyl-CoA. 2 Acetyl-CoA <=> CoA + Acetoacetyl-CoA (R00238, EC 2.3.1.9). Catalysed by acetyl-CoA C-acetyltransferase: CL55_00010330.
2. Acetoacetyl-CoA + Acetyl-CoA <=> (S)-3-Hydroxy-3-methylglutaryl-CoA. Reaction R01978. No gene is listed for this step.
3. (S)-3-Hydroxy-3-methylglutaryl-CoA <=> Acetoacetate + Acetyl-CoA. Reaction R01360 (CL55_00016890), as in step 8 of module M00036.
4. Acetoacetate <=> (R)-3-Hydroxybutanoate. (R)-3-Hydroxybutanoate + NAD+ <=> Acetoacetate + NADH + H+ (R01361, EC 1.1.1.30). Catalysed by 3-hydroxybutyrate dehydrogenase: CL55_00012810.
5. From the product of step 3: Acetoacetate <=> Acetone. Reaction R01366. No gene is listed for this step.

Thiamine salvage pathway, HMP/HET => TMP (module M00899, partly present):
1. 5-(2-Hydroxyethyl)-4-methylthiazole <=> 4-Methyl-5-(2-phosphooxyethyl)thiazole. Reaction R04448. No gene is listed for this step.
2. New starting compound: 4-Amino-5-hydroxymethyl-2-methylpyrimidine <=> 4-Amino-2-methyl-5-(phosphooxymethyl)pyrimidine. ATP + 4-Amino-5-hydroxymethyl-2-methylpyrimidine <=> ADP + 4-Amino-2-methyl-5-(phosphooxymethyl)pyrimidine (R03471, EC 2.7.1.49). Catalysed by hydroxymethylpyrimidine/phosphomethylpyrimidine kinase: CL55_00009960.
3. 4-Amino-2-methyl-5-(phosphooxymethyl)pyrimidine <=> 4-Amino-5-hydroxymethyl-2-methylpyrimidine diphosphate. Reaction R04509 (CL55_00009960), as in step 7 of module M00895.
4. 4-Amino-5-hydroxymethyl-2-methylpyrimidine diphosphate + 4-Methyl-5-(2-phosphooxyethyl)thiazole <=> Thiamin monophosphate. 4-Amino-5-hydroxymethyl-2-methylpyrimidine diphosphate + 4-Methyl-5-(2-phosphooxyethyl)thiazole <=> Diphosphate + Thiamin monophosphate (R03223, EC 2.5.1.3). Catalysed by thiamine-phosphate pyrophosphorylase: CL55_00009970.

Serine biosynthesis, glycerate-3P => serine (module M00020, partly present):
1. 3-Phospho-D-glycerate <=> 3-Phosphonooxypyruvate. Reaction R01513. No gene is listed for this step.
2. 3-Phosphonooxypyruvate <=> O-Phospho-L-serine. O-Phospho-L-serine + 2-Oxoglutarate <=> 3-Phosphonooxypyruvate + L-Glutamate (R04173, EC 2.6.1.52). Catalysed by phosphoserine aminotransferase: CL55_00015850.
3. O-Phospho-L-serine <=> L-Serine. O-Phospho-L-serine + H2O <=> L-Serine + Orthophosphate (R00582, EC 3.1.3.3). Catalysed by phosphoserine phosphatase: CL55_00010340.

Methionine degradation (module M00035, partly present):
1. L-Methionine <=> S-Adenosyl-L-methionine. Orthophosphate + Diphosphate + S-Adenosyl-L-methionine <=> ATP + L-Methionine + H2O (R00177, EC 2.5.1.6). Catalysed by S-adenosylmethionine synthetase: CL55_00019880.
2. S-Adenosyl-L-methionine <=> S-Adenosyl-L-homocysteine. Reaction R04858. No gene is listed for this step.
3. S-Adenosyl-L-homocysteine <=> L-Homocysteine. S-Adenosyl-L-homocysteine + H2O <=> Adenosine + L-Homocysteine (R00192, EC 3.13.2.1). Catalysed by adenosylhomocysteinase: CL55_00019870.
4. L-Serine + L-Homocysteine <=> L-Cystathionine. Reaction R01290. No gene is listed for this step.

Polyamine biosynthesis, arginine => agmatine => putrescine => spermidine (module M00133, partly present):
1. L-Arginine <=> Agmatine. L-Arginine <=> Agmatine + CO2 (R00566, EC 4.1.1.19). Catalysed by arginine decarboxylase: CL55_00005600.
2. Agmatine <=> Putrescine. Reaction R01157. No gene is listed for this step.
3. New starting compound: S-Adenosyl-L-methionine <=> S-Adenosylmethioninamine. Reaction R00178. No gene is listed for this step.
4. S-Adenosylmethioninamine + Putrescine <=> Spermidine. S-Adenosylmethioninamine + Putrescine <=> 5'-Methylthioadenosine + Spermidine (R01920, EC 2.5.1.16). Catalysed by spermidine synthase: CL55_00010460.

Propanoyl-CoA metabolism, propanoyl-CoA => succinyl-CoA (module M00741, partly present):
1. Propanoyl-CoA <=> (S)-Methylmalonyl-CoA. ATP + Propanoyl-CoA + HCO3- <=> ADP + Orthophosphate + (S)-Methylmalonyl-CoA (R01859, EC 6.4.1.3). Catalysed by propionyl-CoA carboxylase alpha subunit: CL55_00010190; propionyl-CoA carboxylase beta subunit: CL55_00010180.
2. (S)-Methylmalonyl-CoA <=> (R)-Methylmalonyl-CoA. Reaction R02765. No gene is listed for this step.
3. (R)-Methylmalonyl-CoA <=> Succinyl-CoA (R00833, EC 5.4.99.2). Catalysed by methylmalonyl-CoA mutase: CL55_00010160.

UDP-Glc biosynthesis, Glc => UDP-Glc (module M00549, partly present):
1. alpha-D-Glucose <=> alpha-D-Glucose 6-phosphate. Reaction R01786 or R02189. No gene is listed for this step.
2. alpha-D-Glucose 6-phosphate <=> D-Glucose 1-phosphate. D-Glucose 1-phosphate <=> alpha-D-Glucose 6-phosphate (R00959, EC 5.4.2.2). Catalysed by phosphomannomutase / phosphoglucomutase: CL55_00007120.
3. D-Glucose 1-phosphate <=> UDP-glucose. UTP + D-Glucose 1-phosphate <=> Diphosphate + UDP-glucose (R00289, EC 2.7.7.9). Catalysed by UTP--glucose-1-phosphate uridylyltransferase: CL55_00017120.

Guanine ribonucleotide degradation, GMP => Urate (module M00959, partly present):
1. GMP <=> Guanosine. GMP + H2O <=> Guanosine + Orthophosphate (R01227, EC 3.1.3.5). Catalysed by 5'-nucleotidase: CL55_00018860; 5'/3'-nucleotidase: CL55_00011980.
2. Guanosine <=> Guanine. Guanosine + Orthophosphate <=> Guanine + alpha-D-Ribose 1-phosphate (R02147, EC 2.4.2.1). Catalysed by purine-nucleoside/S-methyl-5'-thioadenosine phosphorylase / adenosine deaminase: CL55_00010280; purine/pyrimidine-nucleoside phosphorylase: CL55_00017380.
3. Guanine <=> Xanthine. Reaction R01676. No gene is listed for this step.
4. Xanthine <=> Urate. Reaction R02103 or R02107. No gene is listed for this step.

GDP-DDmanHep biosynthesis, sedoheptulose-7P => GDP-DDmanHep (module M01028, partly present):
1. Sedoheptulose 7-phosphate <=> D-glycero-alpha-D-manno-Heptose 7-phosphate (R09769, EC 5.3.1.28). Catalysed by D-sedoheptulose 7-phosphate isomerase: CL55_00000320.
2. D-glycero-alpha-D-manno-Heptose 7-phosphate <=> D-glycero-alpha-D-manno-Heptose 1,7-bisphosphate. Reaction R09770. No gene is listed for this step.
3. D-glycero-alpha-D-manno-Heptose 1,7-bisphosphate <=> D-glycero-alpha-D-manno-Heptose 1-phosphate. D-glycero-alpha-D-manno-Heptose 1,7-bisphosphate + H2O <=> D-glycero-alpha-D-manno-Heptose 1-phosphate + Orthophosphate (R09771, EC 3.1.3.83). Catalysed by D-glycero-D-manno-heptose 1,7-bisphosphate phosphatase: CL55_00018500.
4. D-glycero-alpha-D-manno-Heptose 1-phosphate <=> GDP-D-glycero-alpha-D-manno-heptose. Reaction R09772. No gene is listed for this step.

Dimethylsulfoniopropionate (DMSP) degradation, demethylation pathway, DMSP => methanethiol (module M00990, partly present):
1. S,S-Dimethyl-beta-propiothetin <=> 3-(Methylthio)propanoate. Reaction R10333. No gene is listed for this step.
2. 3-(Methylthio)propanoate <=> 3-(Methylthio)propanoyl-CoA. ATP + 3-(Methylthio)propanoate + CoA <=> AMP + Diphosphate + 3-(Methylthio)propanoyl-CoA (R10820, EC 6.2.1.44). Catalysed by 3-(methylthio)propionyl---CoA ligase: CL55_00015660.
3. 3-(Methylthio)propanoyl-CoA <=> 3-(Methylthio)acryloyl-CoA. 3-(Methylthio)propanoyl-CoA + Acceptor <=> 3-(Methylthio)acryloyl-CoA + Reduced acceptor (R11130, EC 1.3.99.41). Catalysed by 3-(methylsulfanyl)propanoyl-CoA dehydrogenase: CL55_00015630.
4. 3-(Methylthio)acryloyl-CoA <=> Methanethiol + Acetaldehyde. Reaction R10936. No gene is listed for this step.

Further reactions:
  Palmitoyl-CoA <=> trans-Hexadec-2-enoyl-CoA. Palmitoyl-CoA + FAD <=> trans-Hexadec-2-enoyl-CoA + FADH2 (R01279, EC 1.3.8.7). Catalysed by acyl-CoA dehydrogenase: CL55_00012950.
  trans-Hexadec-2-enoyl-CoA <=> (S)-3-Hydroxyhexadecanoyl-CoA. (S)-3-Hydroxyhexadecanoyl-CoA <=> trans-Hexadec-2-enoyl-CoA + H2O (R04738, EC 4.2.1.17). Catalysed by enoyl-CoA hydratase: CL55_00001520.
  Tetradecanoyl-CoA <=> trans-Tetradec-2-enoyl-CoA. Tetradecanoyl-CoA + FAD <=> trans-Tetradec-2-enoyl-CoA + FADH2 (R03990, EC 1.3.8.7). Catalysed by acyl-CoA dehydrogenase: CL55_00012950.
  trans-Tetradec-2-enoyl-CoA <=> (S)-3-Hydroxytetradecanoyl-CoA. (S)-3-Hydroxytetradecanoyl-CoA <=> trans-Tetradec-2-enoyl-CoA + H2O (R04740, EC 4.2.1.17). Catalysed by enoyl-CoA hydratase: CL55_00001520.
  Lauroyl-CoA <=> 2-trans-Dodecenoyl-CoA. Lauroyl-CoA + FAD <=> 2-trans-Dodecenoyl-CoA + FADH2 (R03857, EC 1.3.8.7). Catalysed by acyl-CoA dehydrogenase: CL55_00012950.
  2-trans-Dodecenoyl-CoA <=> (S)-3-Hydroxydodecanoyl-CoA. (S)-3-Hydroxydodecanoyl-CoA <=> 2-trans-Dodecenoyl-CoA + H2O (R04170, EC 4.2.1.17). Catalysed by enoyl-CoA hydratase: CL55_00001520.
  Decanoyl-CoA <=> trans-Dec-2-enoyl-CoA. Decanoyl-CoA + FAD <=> trans-Dec-2-enoyl-CoA + FADH2 (R04754, EC 1.3.8.7). Catalysed by acyl-CoA dehydrogenase: CL55_00012950.
  trans-Dec-2-enoyl-CoA <=> (S)-Hydroxydecanoyl-CoA. (S)-Hydroxydecanoyl-CoA <=> trans-Dec-2-enoyl-CoA + H2O (R04744, EC 4.2.1.17). Catalysed by enoyl-CoA hydratase: CL55_00001520.
  Octanoyl-CoA <=> trans-Oct-2-enoyl-CoA. Octanoyl-CoA + FAD <=> trans-Oct-2-enoyl-CoA + FADH2 (R03777, EC 1.3.8.7). Catalysed by acyl-CoA dehydrogenase: CL55_00012950.
  trans-Oct-2-enoyl-CoA <=> (S)-3-Hydroxyoctanoyl-CoA. (S)-3-Hydroxyoctanoyl-CoA <=> trans-Oct-2-enoyl-CoA + H2O (R04746, EC 4.2.1.17). Catalysed by enoyl-CoA hydratase: CL55_00001520.
  Hexanoyl-CoA <=> trans-Hex-2-enoyl-CoA. Hexanoyl-CoA + FAD <=> trans-Hex-2-enoyl-CoA + FADH2 (R04751, EC 1.3.8.7). Catalysed by acyl-CoA dehydrogenase: CL55_00012950.
  trans-Hex-2-enoyl-CoA <=> (S)-Hydroxyhexanoyl-CoA. (S)-Hydroxyhexanoyl-CoA <=> trans-Hex-2-enoyl-CoA + H2O (R04749, EC 4.2.1.17). Catalysed by enoyl-CoA hydratase: CL55_00001520.
  3-Oxohexanoyl-CoA <=> Butanoyl-CoA + Acetyl-CoA. Acetyl-CoA + Butanoyl-CoA <=> CoA + 3-Oxohexanoyl-CoA (R01177, EC 2.3.1.9). Catalysed by acetyl-CoA C-acetyltransferase: CL55_00010330.
  Butanoyl-CoA <=> Crotonoyl-CoA. Butanoyl-CoA + FAD <=> FADH2 + Crotonoyl-CoA (R01175, EC 1.3.8.7). Catalysed by acyl-CoA dehydrogenase: CL55_00012950.
  Crotonoyl-CoA <=> (S)-3-Hydroxybutanoyl-CoA. (S)-3-Hydroxybutanoyl-CoA <=> Crotonoyl-CoA + H2O (R03026, EC 4.2.1.17). Catalysed by enoyl-CoA hydratase: CL55_00001520.
  3-Oxopropanoate <=> 3-Hydroxypropanoate. 3-Hydroxypropanoate + NADP+ <=> 3-Oxopropanoate + NADPH + H+ (R09289, EC 1.1.1.-). Catalysed by 3-hydroxy acid dehydrogenase / malonic semialdehyde reductase: CL55_00003840.
  3-Hydroxypropionyl-CoA <=> Propenoyl-CoA. 3-Hydroxypropionyl-CoA <=> Propenoyl-CoA + H2O (R03045, EC 4.2.1.17). Catalysed by enoyl-CoA hydratase: CL55_00001520.
  Propenoyl-CoA <=> Propanoyl-CoA. Propanoyl-CoA + NADP+ <=> Propenoyl-CoA + NADPH + H+ (R00919, EC 1.3.1.-). Catalysed by acrylyl-CoA reductase (NADPH): CL55_00019680.
  3-Methylfumaryl-CoA <=> (3S)-Citramalyl-CoA. 3-Methylfumaryl-CoA + H2O <=> (3S)-Citramalyl-CoA (R09282, EC 4.2.1.153). Catalysed by 3-methylfumaryl-CoA hydratase: CL55_00006440.
  trans,trans-Farnesyl diphosphate <=> Presqualene diphosphate. 2 trans,trans-Farnesyl diphosphate <=> Diphosphate + Presqualene diphosphate (R00702, EC 2.5.1.96). Catalysed by 4,4'-diapophytoene synthase: CL55_00001930.
  2-Hydroxymuconate <=> gamma-Oxalocrotonate (R03966, EC 5.3.2.6). Catalysed by 4-oxalocrotonate tautomerase: CL55_00011720.
  2-Hydroxy-5-methyl-cis,cis-muconate <=> 2-Oxo-5-methyl-cis-muconate (R05389, EC 5.3.2.6). Catalysed by 4-oxalocrotonate tautomerase: CL55_00011720.
  Pyruvate <=> Phosphoenolpyruvate. ATP + Pyruvate + H2O <=> AMP + Phosphoenolpyruvate + Orthophosphate (R00199, EC 2.7.9.2). Catalysed by pyruvate, water dikinase: CL55_00013920.
  Acetoacetyl-CoA <=> (R)-3-Hydroxybutanoyl-CoA. (R)-3-Hydroxybutanoyl-CoA + NADP+ <=> Acetoacetyl-CoA + NADPH + H+ (R01977, EC 1.1.1.36). Catalysed by acetoacetyl-CoA reductase: CL55_00010300.
  2-Oxoglutarate <=> L-Glutamate. L-Glutamate + NADP+ + H2O <=> 2-Oxoglutarate + Ammonia + NADPH + H+ (R00248, EC 1.4.1.13). Catalysed by glutamate synthase (NADPH) large chain: CL55_00000920; glutamate synthase (NADPH) small chain: CL55_00000930.
  D-Erythrose 4-phosphate + Glycerone phosphate <=> Sedoheptulose 1,7-bisphosphate. Sedoheptulose 1,7-bisphosphate <=> Glycerone phosphate + D-Erythrose 4-phosphate (R01829, EC 4.1.2.13). Catalysed by fructose-bisphosphate aldolase, class II: CL55_00017970.
  5'-Methylthioadenosine <=> 5-Methylthio-D-ribose. 5'-Methylthioadenosine + H2O <=> Adenine + 5-Methylthio-D-ribose (R01401, EC 3.2.2.9). Catalysed by adenosylhomocysteine nucleosidase: CL55_00009880.
  5'-Methylthioadenosine <=> S-Methyl-5-thio-D-ribose 1-phosphate. 5'-Methylthioadenosine + Orthophosphate <=> Adenine + S-Methyl-5-thio-D-ribose 1-phosphate (R01402, EC 2.4.2.28). Catalysed by purine-nucleoside/S-methyl-5'-thioadenosine phosphorylase / adenosine deaminase: CL55_00010280.
  4-Methylthio-2-oxobutanoic acid <=> L-Methionine. 4-Methylthio-2-oxobutanoic acid + L-Glutamate <=> L-Methionine + 2-Oxoglutarate (R07396, EC 2.6.1.57). Catalysed by aromatic-amino-acid transaminase: CL55_00014630.
  Uroporphyrinogen III <=> Precorrin 2. 2 S-Adenosyl-L-methionine + Uroporphyrinogen III <=> 2 S-Adenosyl-L-homocysteine + Precorrin 2 (R03194, EC 2.1.1.107). Catalysed by uroporphyrin-III C-methyltransferase: CL55_00003510.
  Sirohydrochlorin <=> Cobalt-sirohydrochlorin. Sirohydrochlorin + Cobalt ion <=> Cobalt-sirohydrochlorin + 2 H+ (R05807, EC 4.99.1.3). Catalysed by sirohydrochlorin cobaltochelatase: CL55_00003500.
  5-Oxopentanoate <=> Glutarate. 5-Oxopentanoate + NAD+ + H2O <=> Glutarate + NADH + H+ (R02401, EC 1.2.1.20). Catalysed by succinate-semialdehyde dehydrogenase / glutarate-semialdehyde dehydrogenase: CL55_00002730, CL55_00016710.
  Glutarate <=> Glutaryl-CoA. Glutarate + Succinyl-CoA <=> Glutaryl-CoA + Succinate (R13035, EC 2.8.3.-). Catalysed by glutaryl-CoA transferase: CL55_00010050.
  Glutaryl-CoA <=> Crotonoyl-CoA. Glutaryl-CoA + Electron-transferring flavoprotein <=> Crotonoyl-CoA + Reduced electron-transferring flavoprotein + CO2 (R02488, EC 1.3.8.6). Catalysed by glutaryl-CoA dehydrogenase: CL55_00010810.
  alpha-D-Glucose 6-phosphate <=> beta-D-Glucose 6-phosphate (R02739, EC 5.3.1.9). Catalysed by glucose-6-phosphate isomerase: CL55_00007130.
  2-Phosphoglycolate <=> Glycolate. 2-Phosphoglycolate + H2O <=> Glycolate + Orthophosphate (R01334, EC 3.1.3.18). Catalysed by phosphoglycolate phosphatase: CL55_00015310.
  Glycolate + Oxygen <=> Glyoxylate + Hydrogen peroxide (R00475, EC 1.1.3.15). Catalysed by glycolate dehydrogenase FAD-linked subunit: CL55_00017660; glycolate dehydrogenase FAD-binding subunit: CL55_00017670; glycolate dehydrogenase iron-sulfur subunit: CL55_00017680.
  Glyoxylate + L-Glutamate <=> 2-Oxoglutarate + Glycine. Glycine + 2-Oxoglutarate <=> Glyoxylate + L-Glutamate (R00372, EC 2.6.1.44). Catalysed by alanine-glyoxylate transaminase / serine-glyoxylate transaminase / serine-pyruvate transaminase: CL55_00005170.
  Glyoxylate <=> Glycine. L-Alanine + Glyoxylate <=> Pyruvate + Glycine (R00369, EC 2.6.1.44). Catalysed by alanine-glyoxylate transaminase / serine-glyoxylate transaminase / serine-pyruvate transaminase: CL55_00005170.
  Hydroxypyruvate <=> D-Glycerate. D-Glycerate + NADP+ <=> Hydroxypyruvate + NADPH + H+ (R01392, EC 1.1.1.79, 1.1.1.81). Catalysed by glyoxylate/hydroxypyruvate/2-ketogluconate reductase: CL55_00015380.
  Glycine <=> Ammonia. Glycine + Tetrahydrofolate + NAD+ <=> 5,10-Methylenetetrahydrofolate + Ammonia + CO2 + NADH + H+ (R01221, EC 1.4.1.27). Catalysed by dihydrolipoyl dehydrogenase: CL55_00009590, CL55_00011460; glycine cleavage system H protein: CL55_00000260.
  Uridine <=> alpha-D-Ribose 1-phosphate. Uridine + Orthophosphate <=> Uracil + alpha-D-Ribose 1-phosphate (R01876, EC 2.4.2.2). Catalysed by purine/pyrimidine-nucleoside phosphorylase: CL55_00017380.
  Demethylmenaquinol <=> Menaquinol. Demethylmenaquinol + S-Adenosyl-L-methionine <=> Menaquinol + S-Adenosyl-L-homocysteine (R09736, EC 2.1.1.163). Catalysed by demethylmenaquinone methyltransferase / 2-methoxy-6-polyprenyl-1,4-benzoquinol methylase: CL55_00018820.
  Cob(II)yrinate a,c diamide <=> Adenosyl cobyrinate a,c diamide. 2 ATP + 2 Cob(II)yrinate a,c diamide + [Reduced NADPH---hemoprotein reductase] <=> 2 Triphosphate + 2 Adenosyl cobyrinate a,c diamide + [Oxidized NADPH---hemoprotein reductase] (R12184, EC 2.5.1.17). Catalysed by cob(I)alamin adenosyltransferase: CL55_00017650.
  Adenosyl cobyrinate hexaamide <=> Adenosyl cobinamide. ATP + Adenosyl cobyrinate hexaamide + (R)-1-Aminopropan-2-ol <=> ADP + Orthophosphate + Adenosyl cobinamide (R07302, EC 6.3.1.10). Catalysed by adenosylcobinamide-phosphate synthase: CL55_00015550.
  Adenosyl cobyrinate hexaamide <=> Adenosyl cobinamide phosphate. Adenosyl cobyrinate hexaamide + D-1-Aminopropan-2-ol O-phosphate + ATP <=> Adenosyl cobinamide phosphate + ADP + Orthophosphate (R06529, EC 6.3.1.10). Catalysed by adenosylcobinamide-phosphate synthase: CL55_00015550.
  5-Carboxy-2-pentenoyl-CoA <=> (3S)-3-Hydroxyadipyl-CoA. 5-Carboxy-2-pentenoyl-CoA + H2O <=> (3S)-3-Hydroxyadipyl-CoA (R06942, EC 4.2.1.17). Catalysed by enoyl-CoA hydratase: CL55_00001520.
  (3S)-3-Hydroxyadipyl-CoA <=> 3-Oxoadipyl-CoA. (3S)-3-Hydroxyadipyl-CoA + NAD+ <=> 3-Oxoadipyl-CoA + NADH + H+ (R06941, EC 1.1.1.157). Catalysed by 3-hydroxybutyryl-CoA dehydrogenase: CL55_00006320, CL55_00011320, CL55_00016080.
  Coproporphyrin III <=> Fe-coproporphyrin III. Fe-coproporphyrin III + 2 H+ <=> Coproporphyrin III + Fe2+ (R11329, EC 4.99.1.9). Catalysed by protoporphyrin/coproporphyrin ferrochelatase: CL55_00017560.
  Pyruvate <=> L-Alanine. L-Alanine + 2-Oxoglutarate <=> Pyruvate + L-Glutamate (R00258, EC 2.6.1.2). Catalysed by alanine-synthesizing transaminase: CL55_00014880.
  Anthraniloyl-CoA <=> 2-Methylquinolin-4-ol. Anthraniloyl-CoA + 2 Malonyl-CoA <=> 2-Methylquinolin-4-ol + 3 CO2 + 3 CoA (R12049, EC 2.3.1.-). Catalysed by acyl carrier protein: CL55_00015210.
  Indoleglycerol phosphate <=> Indole. Indoleglycerol phosphate <=> Indole + D-Glyceraldehyde 3-phosphate (R02340, EC 4.2.1.20). Catalysed by tryptophan synthase alpha chain: CL55_00011090; tryptophan synthase beta chain: CL55_00011100.
  Acetate <=> Acetyl-CoA. ATP + Acetate + CoA <=> AMP + Diphosphate + Acetyl-CoA (R00235, EC 6.2.1.1). Catalysed by acetyl-CoA synthetase: CL55_00007020.
  5,10-Methylenetetrahydrofolate <=> 5-Methyltetrahydrofolate. 5-Methyltetrahydrofolate + NAD+ <=> 5,10-Methylenetetrahydrofolate + NADH + H+ (R07168, EC 1.5.1.54). Catalysed by methylenetetrahydrofolate reductase (NADH): CL55_00019860.
  Thiamin monophosphate <=> Thiamine. Thiamin monophosphate + H2O <=> Thiamine + Orthophosphate (R02135, EC 3.1.3.1, 3.1.3.100). Catalysed by alkaline phosphatase: CL55_00008040; ribosome biogenesis GTPase / thiamine phosphate phosphatase: CL55_00015540.
  L-Threonine <=> 2-Oxobutanoate. L-Threonine <=> 2-Oxobutanoate + Ammonia (R00996, EC 4.3.1.19). Catalysed by threonine dehydratase: CL55_00018850.
  S-Adenosyl-L-homocysteine <=> S-Ribosyl-L-homocysteine. S-Adenosyl-L-homocysteine + H2O <=> S-Ribosyl-L-homocysteine + Adenine (R00194, EC 3.2.2.9). Catalysed by adenosylhomocysteine nucleosidase: CL55_00009880.
  7,8-Dihydroneopterin 3'-triphosphate <=> 6-Pyruvoyltetrahydropterin. 7,8-Dihydroneopterin 3'-triphosphate <=> 6-Pyruvoyltetrahydropterin + Triphosphate (R04286, EC 4.2.3.12). Catalysed by 6-pyruvoyltetrahydropterin/6-carboxytetrahydropterin synthase: CL55_00013730.
  L-Serine <=> O-Acetyl-L-serine. L-Serine + Acetyl-CoA <=> O-Acetyl-L-serine + CoA (R00586, EC 2.3.1.30). Catalysed by serine O-acetyltransferase: CL55_00009690.
  (2R)-3-Sulfolactate <=> 3-Sulfopyruvate. (2R)-3-Sulfolactate + NAD+ <=> 3-Sulfopyruvate + NADH + H+ (R07136, EC 1.1.1.37). Catalysed by malate dehydrogenase: CL55_00011260.
  D-Glyceraldehyde <=> D-Glycerate. D-Glyceraldehyde + H2O + Oxidized ferredoxin <=> D-Glycerate + H+ + Reduced ferredoxin (R08571, EC 1.2.7.5). Catalysed by aldehyde:ferredoxin oxidoreductase: CL55_00001790.
  3-Oxopropanoate <=> Acetyl-CoA. 3-Oxopropanoate + CoA + NAD+ <=> Acetyl-CoA + CO2 + NADH + H+ (R00705, EC 1.2.1.18, 1.2.1.27). Catalysed by malonate-semialdehyde dehydrogenase (acetylating) / methylmalonate-semialdehyde dehydrogenase: CL55_00007710.
  3-Oxopropanoate <=> Acetyl-CoA. 3-Oxopropanoate + CoA + NADP+ <=> Acetyl-CoA + CO2 + NADPH + H+ (R00706, EC 1.2.1.18). Catalysed by malonate-semialdehyde dehydrogenase (acetylating) / methylmalonate-semialdehyde dehydrogenase: CL55_00007710.
  L-Serine <=> Pyruvate. L-Serine <=> Pyruvate + Ammonia (R00220, EC 4.3.1.19). Catalysed by threonine dehydratase: CL55_00018850.
